AGORA2 Escherichia coli 99 0678, a genome-scale metabolic model of Escherichia coli 99 0678: subsystems with one or two reactions

Polycyclic aromatic hydrocarbon degradation
1. Salicylate hydroxylase (EC 1.14.13.1)
   1-Hydroxy-2-naphthoate + 2 H+ + NADH + O2 => 1,2-Naphthalenediol + CO2 + H2O + NAD+  (cytosol)
   Genes: WP_000170147.1
2. salicylate,NADH:oxygen oxidoreductase (1-hydroxylating, decarboxylating), EC 1.14.13.1
   H+ + NADH + O2 + Salicylic acid, o-Hydroxybenzoic acid => Catechol + CO2 + H2O + NAD+  (cytosol)
   Genes: WP_000170147.1

Zeatin biosynthesis
1. 2-Isopentenyl-diphosphate:ATP delta2-isopentenyltransferase
   ATP + Dimethylallyl diphosphate + H+ <=> Isopentenyladenosine-5-triphosphate + Diphosphate  (cytosol)
   Genes: WP_000764731.1 or BD10_RS04945
2. 2-Isopentenyl-diphosphate:ADP delta2-isopentenyltransferase
   ADP + Dimethylallyl diphosphate + H+ <=> Isopnetenyladenosine-5-diphosphate + Diphosphate  (cytosol)
   Genes: WP_000764731.1 or BD10_RS04945

Toluene degradation
1. (3S)-3-Hydroxyacyl-CoA:NAD+ oxidoreductase
   (Hydroxymethylphenyl)succinyl-CoA + NAD+ <=> Benzoylsuccinyl-CoA + H+ + NADH  (cytosol)
   Genes: BD10_RS02110 or BD10_RS09155
2. 4-Carboxymethyl-4-methylbut-2-en-1,4-olide methylmutase
   4-Methylmuconolactone <=> 3-Methylmuconolactone  (cytosol)
   Genes: WP_001295318.1

Carbon fixation pathways in prokaryotes
1. 3-Hydroxypropionyl-CoA hydro-lyase
   3-hydroxypropanoyl-CoA(4-) <=> H2O + acryloyl-CoA(4-)  (cytosol)
   Genes: (BD10_RS09155 or BD10_RS02110) or (WP_001069467.1 or BD10_RS12210)

Glycine, serine and threonine metabolism
1. 2-Aminobut-2-enoate aminohydrolase (spontaneous)
   2-Aminobut-2-enoate + H2O <=> 2-Oxobutanoate + Ammonium  (cytosol)
   Genes: BD10_RS11740

Atrazine degradation
1. biuret amidohydrolase
   Biuret + H2O <=> Allophanate + Ammonium  (cytosol)
   Genes: BD10_RS01150 or WP_000114984.1
2. Biuret amidohydrolase
   Biuret + H2O + H+ <=> CO2 + Ammonium + Urea  (cytosol)
   Genes: WP_000114984.1 or BD10_RS01150

Transport, extracellular
1. Benzamide diffusion extracellular to periplasm
   Benzamide [extracellular space] <=> Benzamide [periplasm]

C5-branched dibasic acid metabolism
1. (3S)-citryl-CoA oxaloacetate-lyase (acetyl-CoA-forming)
   (3S)-Citryl-CoA <=> Acetyl-CoA + H+ + Oxaloacetate  (cytosol)
   Genes: BD10_RS16100 or WP_000478717.1

Oxidative phosphorylation
1. Cytochrome c peroxidase, EC 1.11.1.5
   2 Ferrocytochrome C + Hydrogen peroxide + 2 H+ => 2 Ferricytochrome c + 2 H2O  (cytosol)
   Genes: WP_000784815.1
2. Inorganic Diphosphatase, EC 3.6.1.1
   H2O + Diphosphate => H+ + 2 phosphate  (cytosol)
   Genes: WP_000055075.1 or BD10_RS23060

Steroid metabolism
1. 3alpha,7alpha,24-trihydroxy-5beta-cholestanoyl-CoA oxidoreductase (NAD)
   25(S)-trihydroxycoprostanoyl-CoA + NAD+ <=> 3a,7a-Dihydroxy-5b-24-oxocholestanoyl-CoA + H+ + NADH  (cytosol)
   Genes: BD10_RS09155 or BD10_RS02110
2. 11-Deoxycorticosterone ketol-isomerase
   11-deoxycorticosterone <=> 20-Hydroxy-3-oxopregn-4-en-21-al  (cytosol)
   Genes: WP_001033899.1 or BD10_RS06935

Biosynthesis of siderophore group nonribosomal peptides
1. isochorismatase, EC 3.3.2.1
   H2O + Isochorismate => 2,3-Dihydro-2,3-dihydroxybenzoate + Pyruvate  (cytosol)
   Genes: BD10_RS19315 or WP_000891621.1
2. 2,3-dihydro-2,3-dihydroxybenzoate dehydrogenase, EC 1.3.1.28
   2,3-Dihydro-2,3-dihydroxybenzoate + NAD+ <=> 2,3-Dihydroxybenzoate + H+ + NADH  (cytosol)
   Genes: BD10_RS19310

Polyketide sugar unit biosynthesis
1. CDP-4-dehydro-3,6-dideoxy-D-glucose:NAD+ 3-oxydoreductase
   CDP-4-dehydro-3-6-dideoxy-D-glucose + H2O + NAD+ <=> CDP-4-dehydro-6-deoxy-D-glucose + H+ + NADH  (cytosol)
   Genes: WP_000667043.1 or WP_000643340.1
2. CDP-4-dehydro-3,6-dideoxy-D-glucose:NADP+ 3-oxydoreductase
   CDP-4-dehydro-3-6-dideoxy-D-glucose + H2O + NADP+ <=> CDP-4-dehydro-6-deoxy-D-glucose + H+ + NADPH  (cytosol)
   Genes: WP_000643340.1 or WP_000667043.1

Nicotine degradation
1. 2,3-Dimethylmalate pyruvate-lyase
   2,3-Dimethylmalate <=> Propionate + Pyruvate  (cytosol)
   Genes: WP_000640002.1

Diterpenoid biosynthesis
1. (Gibberellin-9),2-oxoglutarate:oxygen oxidoreductase (3beta-hydroxylating)
   2-Oxoglutarate + Gibberellin A9 + O2 <=> CO2 + Gibberellin A4 + Succinate  (cytosol)
   Genes: WP_000004024.1
2. (Gibberellin-20),2-oxoglutarate:oxygen oxidoreductase (3beta-hydroxylating)
   2-Oxoglutarate + Gibberellin 20 + O2 => CO2 + Gibberellin 1 + Succinate  (cytosol)
   Genes: WP_000004024.1

Heparan sulfate degradation
1. B-galactosidase (Lactulose)
   H2O + Lactulose => D-Fructose + D-Galactose  (cytosol)
   Genes: 1005422.3.4056_12.peg or 1005422.3.730_12.peg

tRNA Charging
1. glutamyl-tRNA reductase, EC 1.2.1.70
   L-Glutamyl-tRNA(Glu) + H+ + NADPH => L-Glutamate 1-semialdehyde + NADP+ + tRNA (Glu)  (cytosol)
   Genes: WP_001299679.1 or BD10_RS15365
2. Glutamyl-tRNA synthetase, EC 6.1.1.17
   ATP + L-glutamate + tRNA (Glu) => AMP + L-Glutamyl-tRNA(Glu) + Diphosphate  (cytosol)
   Genes: BD10_RS08670

Glycosphingolipid metabolism
1. Beta-Galactosidase, EC 3.2.1.23
   gibberellin A1(1-) + H2O => GA2 + D-Galactose  (cytosol)
   Genes: BD10_RS20470 or WP_000177947.1

Arachidonic acid metabolism
1. Glutathione Peroxidase, EC 1.11.1.9
   5(S)-HPETE(1-) + 2 Reduced glutathione => 5(S)-HETE + Oxidized glutathione + H2O  (cytosol)
   Genes: WP_001154193.1 or BD10_RS12925

Bile acid synthesis
1. Propanoyl Coenzyme A C-Acyltransferase cytosolic
   3a,7a-Dihydroxy-5b-24-oxocholestanoyl-CoA + CoA => chenodeoxycholoyl coenzyme a + Propanoyl-CoA  (cytosol)
   Genes: WP_001301800.1 or BD10_RS20480
2. Alcohol Dehydrogenase Bile Acid Biosynthesis
   NAD+ + 5beta-cholestane-3alpha,7alpha,26-triol <=> H+ + NADH + 3alpha,7alpha-dihydroxy-5beta-cholestan-26-al  (cytosol)
   Genes: BD10_RS20555 or BD10_RS23330 or BD10_RS15225 or BD10_RS22900 or BD10_RS23705

Histone phosphorylation
1. [Protein]-L-serine epimerase
   Protein serine <=> [Protein]-D-serine  (cytosol)
   Genes: BD10_RS01475 or WP_071529527.1
2. ATP:protein-L-histidine N(pi)-phosphotransferase
   ATP + Protein histidine => ADP + H+ + Protein N-pros-phosphohistidine  (cytosol)
   Genes: WP_000095707.1 or BD10_RS09360 or BD10_RS05260

Limonene and pinene degradation
1. cis-2-Methyl-5-isopropylhexa-2,5-dienal dehydrogenase
   cis-2-Methyl-5-isopropylhexa-2,5-dienal + H2O + NAD+ <=> cis-2-Methyl-5-isopropylhexa-2,5-dienoic acid + 2 H+ + NADH  (cytosol)
   Genes: WP_000799956.1 or BD10_RS04065
2. trans-2-Methyl-5-isopropylhexa-2,5-dienal dehydrogenase
   H2O + NAD+ + trans-2-Methyl-5-isopropylhexa-2,5-dienal <=> 2 H+ + NADH + trans-2-Methyl-5-isopropylhexa-2,5-dienoic acid  (cytosol)
   Genes: WP_000799956.1 or BD10_RS04065

D-Arginine and D-ornithine metabolism
1. Ornithine racemase
   Ornithine <=> D-ornithinium(1+)  (cytosol)
   Genes: BD10_RS02110 or BD10_RS09155

Cyanoamino acid metabolism
1. (Z)-phenylacetaldehyde-oxime hydro-lyase
   (Z)-Phenylacetaldehyde oxime <=> Benzyl cyanide + H2O  (cytosol)
   Genes: BD10_RS15430 or BD10_RS00815

CoA catabolism
1. (R)-Pantetheine Amidohydrolase, EC 3.5.1.92
   H2O + pantetheine => cysteaminium + (R)-Pantothenate  (cytosol)
   Genes: BD10_RS12765 or WP_000368529.1
2. ATP:Pantothenate 4-Phosphotransferase, EC 2.7.1.33
   N-[(R)-pantothenoyl]-L-cysteinate + ATP <=> N-((R)-4-Phosphopantothenoyl)-L-cysteine + ADP + H+  (cytosol)
   Genes: BD10_RS23245

Lipoate metabolism
1. RE1944, EC 2.3.1.65
   ATP + Lipoate <=> lipoyl-AMP(1-) + Diphosphate  (cytosol)
   Genes: BD10_RS22385

Isoquinoline alkaloid biosynthesis
1. (R)-reticuline:NADP+ oxidoreductase
   1,2-Dehydroreticulinium + NADPH <=> NADP+ + (R)-Reticuline  (cytosol)
   Genes: BD10_RS03535 or WP_001143832.1
2. S-Adenosyl-L-methionine:unsaturated-phospholipid methyltransferase
   S-Adenosyl-L-methionine + Phospholipid olefinic fatty acid <=> S-Adenosyl-L-homocysteine + H+ + Phospholipid methylene fatty acid  (cytosol)
   Genes: BD10_RS02165

Carbon fixation in photosynthetic organisms
1. Sedoheptulose 1,7-bisphosphate 1-phosphohydrolase
   H2O + Sedoheptulose 1,7-bisphosphate => phosphate + Sedoheptulose 7-phosphate  (cytosol)
   Genes: BD10_RS11050

Selenoamino acid metabolism
1. Se-Adenosylselenohomocysteine Hydrolase, EC 3.3.1.1
   H2O + Se-Adenosylselenohomocysteine => Adenosine + Selenohomocysteine  (cytosol)
   Genes: WP_000891621.1
2. Selenophosphate Synthase, EC 2.7.9.3
   ATP + H2O + Selenide => AMP + phosphate + Selenophosphate  (cytosol)
   Genes: BD10_RS12665 or (WP_001302096.1 or WP_000371930.1)